Viral life cycle - HIV-1 - Klebsiella oxytoca CAV1374
KEGG pathway koc03250
Organism: Klebsiella oxytoca CAV1374 (Prokaryotes > Bacteria > Enterobacteria > Klebsiella)
Derived from the reference map by orthology, which does not show that the pathway is active here.
Class: Genetic Information Processing > Information processing in viruses

## Genes
* AB185_09220: peptidylprolyl isomerase [K03767; EC 5.2.1.8]
